Arginine and proline metabolism - Methanococcus maripaludis DSM 2067
KEGG pathway mmad00330
Organism: Methanococcus maripaludis DSM 2067 (Prokaryotes > Archaea > Methanobacteriota > Methanococcus)
Projected from a reference pathway through KEGG orthologs, so not all of it need apply to this organism.
Class: Metabolism > Amino acid metabolism

Polyamine biosynthesis, arginine => agmatine => putrescine => spermidine (module M00133, complete in this genome)
Step 1: L-Arginine => Agmatine. L-Arginine <=> Agmatine + CO2 (R00566, EC 4.1.1.19). Catalysed by arginine decarboxylase: MMJJ_12540.
Step 2: Agmatine => Putrescine. Agmatine + H2O <=> Putrescine + Urea (R01157, EC 3.5.3.11). Catalysed by agmatinase: speB (MMJJ_12510).
Step 3: New starting compound: S-Adenosyl-L-methionine => S-Adenosylmethioninamine. S-Adenosyl-L-methionine + H+ <=> S-Adenosylmethioninamine + CO2 (R00178, EC 4.1.1.50). Catalysed by S-adenosylmethionine decarboxylase: speH (MMJJ_12530).
Step 4: S-Adenosylmethioninamine + Putrescine => Spermidine. S-Adenosylmethioninamine + Putrescine <=> 5'-Methylthioadenosine + Spermidine (R01920, EC 2.5.1.16). Catalysed by spermidine synthase: speE (MMJJ_12520).

Further reactions
* Creatinine => N-Methylhydantoin. Creatinine + H2O <=> N-Methylhydantoin + Ammonia (R02922, EC 3.5.4.21). Catalysed by cytosine/creatinine deaminase: tadA (MMJJ_01240).
* L-erythro-4-Hydroxyglutamate => (4R)-4-Hydroxy-2-oxoglutarate. L-erythro-4-Hydroxyglutamate + 2-Oxoglutarate <=> (4R)-4-Hydroxy-2-oxoglutarate + L-Glutamate (R05052, EC 2.6.1.1). Catalysed by aspartate aminotransferase: MMJJ_17770.

Other genes on the map
* MMJJ_16270: hypothetical protein [K28013; EC 4.3.1.12]

Modules complete in this genome
* Polyamine biosynthesis, arginine => agmatine => putrescine => spermidine (M00133)
